Transport in an organism or community that the file does not name (part 5 of 6)
Subsystem of yeast (jcapels/SLIMErpy), a genome-scale metabolic model of an organism or community that the file does not name. It holds 1077 reactions.
The model file names no subsystems; reactions are grouped by the subsystem or pathway that their identifiers have in BiGG, VMH, KEGG or MetaCyc, so a group may be only a fragment of its pathway.

- 1-phosphatidyl-1D-myo-inositol 4,5-bisphosphate (1-16:0, 2-16:1) [nucleus] ⇌ 1-phosphatidyl-1D-myo-inositol 4,5-bisphosphate (1-16:0, 2-16:1) [cytosol]. 1-phosphatidyl-1D-myo-inositol 4,5-bisphosphate (1-16:0, 2-16:1) transport, nucleus-cytoplasm, no gene assigned.
- 1-phosphatidyl-1D-myo-inositol 4,5-bisphosphate (1-16:1, 2-16:1) [ce] ⇌ 1-phosphatidyl-1D-myo-inositol 4,5-bisphosphate (1-16:1, 2-16:1) [cytosol]. 1-phosphatidyl-1D-myo-inositol 4,5-bisphosphate (1-16:1, 2-16:1) transport, cell envelope-cytoplasm, no gene assigned.
- 1-phosphatidyl-1D-myo-inositol 4,5-bisphosphate (1-16:1, 2-16:1) [nucleus] ⇌ 1-phosphatidyl-1D-myo-inositol 4,5-bisphosphate (1-16:1, 2-16:1) [cytosol]. 1-phosphatidyl-1D-myo-inositol 4,5-bisphosphate (1-16:1, 2-16:1) transport, nucleus-cytoplasm, no gene assigned.
- 1-phosphatidyl-1D-myo-inositol 4,5-bisphosphate (1-18:0, 2-16:1) [ce] ⇌ 1-phosphatidyl-1D-myo-inositol 4,5-bisphosphate (1-18:0, 2-16:1) [cytosol]. 1-phosphatidyl-1D-myo-inositol 4,5-bisphosphate (1-18:0, 2-16:1) transport, cell envelope-cytoplasm, no gene assigned.
- 1-phosphatidyl-1D-myo-inositol 4,5-bisphosphate (1-18:0, 2-16:1) [nucleus] ⇌ 1-phosphatidyl-1D-myo-inositol 4,5-bisphosphate (1-18:0, 2-16:1) [cytosol]. 1-phosphatidyl-1D-myo-inositol 4,5-bisphosphate (1-18:0, 2-16:1) transport, nucleus-cytoplasm, no gene assigned.
- 1-phosphatidyl-1D-myo-inositol 4,5-bisphosphate (1-18:1, 2-16:1) [ce] ⇌ 1-phosphatidyl-1D-myo-inositol 4,5-bisphosphate (1-18:1, 2-16:1) [cytosol]. 1-phosphatidyl-1D-myo-inositol 4,5-bisphosphate (1-18:1, 2-16:1) transport, cell envelope-cytoplasm, no gene assigned.
- 1-phosphatidyl-1D-myo-inositol 4,5-bisphosphate (1-18:1, 2-16:1) [nucleus] ⇌ 1-phosphatidyl-1D-myo-inositol 4,5-bisphosphate (1-18:1, 2-16:1) [cytosol]. 1-phosphatidyl-1D-myo-inositol 4,5-bisphosphate (1-18:1, 2-16:1) transport, nucleus-cytoplasm, no gene assigned.
- 1-phosphatidyl-1D-myo-inositol 4,5-bisphosphate (1-16:0, 2-18:1) [ce] ⇌ 1-phosphatidyl-1D-myo-inositol 4,5-bisphosphate (1-16:0, 2-18:1) [cytosol]. 1-phosphatidyl-1D-myo-inositol 4,5-bisphosphate (1-16:0, 2-18:1) transport, cell envelope-cytoplasm, no gene assigned.
- 1-phosphatidyl-1D-myo-inositol 4,5-bisphosphate (1-16:0, 2-18:1) [nucleus] ⇌ 1-phosphatidyl-1D-myo-inositol 4,5-bisphosphate (1-16:0, 2-18:1) [cytosol]. 1-phosphatidyl-1D-myo-inositol 4,5-bisphosphate (1-16:0, 2-18:1) transport, nucleus-cytoplasm, no gene assigned.
- 1-phosphatidyl-1D-myo-inositol 4,5-bisphosphate (1-16:1, 2-18:1) [ce] ⇌ 1-phosphatidyl-1D-myo-inositol 4,5-bisphosphate (1-16:1, 2-18:1) [cytosol]. 1-phosphatidyl-1D-myo-inositol 4,5-bisphosphate (1-16:1, 2-18:1) transport, cell envelope-cytoplasm, no gene assigned.
- 1-phosphatidyl-1D-myo-inositol 4,5-bisphosphate (1-16:1, 2-18:1) [nucleus] ⇌ 1-phosphatidyl-1D-myo-inositol 4,5-bisphosphate (1-16:1, 2-18:1) [cytosol]. 1-phosphatidyl-1D-myo-inositol 4,5-bisphosphate (1-16:1, 2-18:1) transport, nucleus-cytoplasm, no gene assigned.
- 1-phosphatidyl-1D-myo-inositol 4,5-bisphosphate (1-18:0, 2-18:1) [ce] ⇌ 1-phosphatidyl-1D-myo-inositol 4,5-bisphosphate (1-18:0, 2-18:1) [cytosol]. 1-phosphatidyl-1D-myo-inositol 4,5-bisphosphate (1-18:0, 2-18:1) transport, cell envelope-cytoplasm, no gene assigned.
- 1-phosphatidyl-1D-myo-inositol 4,5-bisphosphate (1-18:0, 2-18:1) [nucleus] ⇌ 1-phosphatidyl-1D-myo-inositol 4,5-bisphosphate (1-18:0, 2-18:1) [cytosol]. 1-phosphatidyl-1D-myo-inositol 4,5-bisphosphate (1-18:0, 2-18:1) transport, nucleus-cytoplasm, no gene assigned.
- 1-phosphatidyl-1D-myo-inositol 4,5-bisphosphate (1-18:1, 2-18:1) [ce] ⇌ 1-phosphatidyl-1D-myo-inositol 4,5-bisphosphate (1-18:1, 2-18:1) [cytosol]. 1-phosphatidyl-1D-myo-inositol 4,5-bisphosphate (1-18:1, 2-18:1) transport, cell envelope-cytoplasm, no gene assigned.
- 1-phosphatidyl-1D-myo-inositol 4,5-bisphosphate (1-18:1, 2-18:1) [nucleus] ⇌ 1-phosphatidyl-1D-myo-inositol 4,5-bisphosphate (1-18:1, 2-18:1) [cytosol]. 1-phosphatidyl-1D-myo-inositol 4,5-bisphosphate (1-18:1, 2-18:1) transport, nucleus-cytoplasm, no gene assigned.
- 1-phosphatidyl-1D-myo-inositol 4-phosphate (1-16:0, 2-16:1) [ce] ⇌ 1-phosphatidyl-1D-myo-inositol 4-phosphate (1-16:0, 2-16:1) [cytosol]. 1-phosphatidyl-1D-myo-inositol 4-phosphate (1-16:0, 2-16:1) transport, cell envelope-cytoplasm, no gene assigned.
- 1-phosphatidyl-1D-myo-inositol 4-phosphate (1-16:1, 2-16:1) [ce] ⇌ 1-phosphatidyl-1D-myo-inositol 4-phosphate (1-16:1, 2-16:1) [cytosol]. 1-phosphatidyl-1D-myo-inositol 4-phosphate (1-16:1, 2-16:1) transport, cell envelope-cytoplasm, no gene assigned.
- 1-phosphatidyl-1D-myo-inositol 4-phosphate (1-18:0, 2-16:1) [ce] ⇌ 1-phosphatidyl-1D-myo-inositol 4-phosphate (1-18:0, 2-16:1) [cytosol]. 1-phosphatidyl-1D-myo-inositol 4-phosphate (1-18:0, 2-16:1) transport, cell envelope-cytoplasm, no gene assigned.
- 1-phosphatidyl-1D-myo-inositol 4-phosphate (1-18:1, 2-16:1) [ce] ⇌ 1-phosphatidyl-1D-myo-inositol 4-phosphate (1-18:1, 2-16:1) [cytosol]. 1-phosphatidyl-1D-myo-inositol 4-phosphate (1-18:1, 2-16:1) transport, cell envelope-cytoplasm, no gene assigned.
- 1-phosphatidyl-1D-myo-inositol 4-phosphate (1-16:0, 2-18:1) [ce] ⇌ 1-phosphatidyl-1D-myo-inositol 4-phosphate (1-16:0, 2-18:1) [cytosol]. 1-phosphatidyl-1D-myo-inositol 4-phosphate (1-16:0, 2-18:1) transport, cell envelope-cytoplasm, no gene assigned.
- 1-phosphatidyl-1D-myo-inositol 4-phosphate (1-16:1, 2-18:1) [ce] ⇌ 1-phosphatidyl-1D-myo-inositol 4-phosphate (1-16:1, 2-18:1) [cytosol]. 1-phosphatidyl-1D-myo-inositol 4-phosphate (1-16:1, 2-18:1) transport, cell envelope-cytoplasm, no gene assigned.
- 1-phosphatidyl-1D-myo-inositol 4-phosphate (1-18:0, 2-18:1) [ce] ⇌ 1-phosphatidyl-1D-myo-inositol 4-phosphate (1-18:0, 2-18:1) [cytosol]. 1-phosphatidyl-1D-myo-inositol 4-phosphate (1-18:0, 2-18:1) transport, cell envelope-cytoplasm, no gene assigned.
- 1-phosphatidyl-1D-myo-inositol 4-phosphate (1-18:1, 2-18:1) [ce] ⇌ 1-phosphatidyl-1D-myo-inositol 4-phosphate (1-18:1, 2-18:1) [cytosol]. 1-phosphatidyl-1D-myo-inositol 4-phosphate (1-18:1, 2-18:1) transport, cell envelope-cytoplasm, no gene assigned.
- diglyceride (1-16:0, 2-16:1) [nucleus] ⇌ diglyceride (1-16:0, 2-16:1) [cytosol]. diglyceride (1-16:0, 2-16:1) transport, nucleus-cytoplasm, no gene assigned.
- diglyceride (1-16:0, 2-16:1) [cytosol] ⇌ diglyceride (1-16:0, 2-16:1) [erm]. diglyceride (1-16:0, 2-16:1) transport, cytoplasm-ER membrane, no gene assigned.
- diglyceride (1-16:0, 2-16:1) [cytosol] ⇌ diglyceride (1-16:0, 2-16:1) [lp]. diglyceride (1-16:0, 2-16:1) transport, cytoplasm-lipid particle, no gene assigned.
- diglyceride (1-16:0, 2-16:1) [mitochondrial membrane] ⇌ diglyceride (1-16:0, 2-16:1) [cytosol]. diglyceride (1-16:0, 2-16:1) transport, mitochondrial membrane-cytoplasm, no gene assigned.
- diglyceride (1-16:1, 2-16:1) [nucleus] ⇌ diglyceride (1-16:1, 2-16:1) [cytosol]. diglyceride (1-16:1, 2-16:1) transport, nucleus-cytoplasm, no gene assigned.
- diglyceride (1-16:1, 2-16:1) [cytosol] ⇌ diglyceride (1-16:1, 2-16:1) [erm]. diglyceride (1-16:1, 2-16:1) transport, cytoplasm-ER membrane, no gene assigned.
- diglyceride (1-16:1, 2-16:1) [cytosol] ⇌ diglyceride (1-16:1, 2-16:1) [lp]. diglyceride (1-16:1, 2-16:1) transport, cytoplasm-lipid particle, no gene assigned.
- diglyceride (1-16:1, 2-16:1) [mitochondrial membrane] ⇌ diglyceride (1-16:1, 2-16:1) [cytosol]. diglyceride (1-16:1, 2-16:1) transport, mitochondrial membrane-cytoplasm, no gene assigned.
- diglyceride (1-18:0, 2-16:1) [nucleus] ⇌ diglyceride (1-18:0, 2-16:1) [cytosol]. diglyceride (1-18:0, 2-16:1) transport, nucleus-cytoplasm, no gene assigned.
- diglyceride (1-18:0, 2-16:1) [cytosol] ⇌ diglyceride (1-18:0, 2-16:1) [erm]. diglyceride (1-18:0, 2-16:1) transport, cytoplasm-ER membrane, no gene assigned.
- diglyceride (1-18:0, 2-16:1) [cytosol] ⇌ diglyceride (1-18:0, 2-16:1) [lp]. diglyceride (1-18:0, 2-16:1) transport, cytoplasm-lipid particle, no gene assigned.
- diglyceride (1-18:0, 2-16:1) [mitochondrial membrane] ⇌ diglyceride (1-18:0, 2-16:1) [cytosol]. diglyceride (1-18:0, 2-16:1) transport, mitochondrial membrane-cytoplasm, no gene assigned.
- diglyceride (1-18:1, 2-16:1) [nucleus] ⇌ diglyceride (1-18:1, 2-16:1) [cytosol]. diglyceride (1-18:1, 2-16:1) transport, nucleus-cytoplasm, no gene assigned.
- diglyceride (1-18:1, 2-16:1) [cytosol] ⇌ diglyceride (1-18:1, 2-16:1) [erm]. diglyceride (1-18:1, 2-16:1) transport, cytoplasm-ER membrane, no gene assigned.
- diglyceride (1-18:1, 2-16:1) [cytosol] ⇌ diglyceride (1-18:1, 2-16:1) [lp]. diglyceride (1-18:1, 2-16:1) transport, cytoplasm-lipid particle, no gene assigned.
- diglyceride (1-18:1, 2-16:1) [mitochondrial membrane] ⇌ diglyceride (1-18:1, 2-16:1) [cytosol]. diglyceride (1-18:1, 2-16:1) transport, mitochondrial membrane-cytoplasm, no gene assigned.
- diglyceride (1-16:0, 2-18:1) [nucleus] ⇌ diglyceride (1-16:0, 2-18:1) [cytosol]. diglyceride (1-16:0, 2-18:1) transport, nucleus-cytoplasm, no gene assigned.
- diglyceride (1-16:0, 2-18:1) [cytosol] ⇌ diglyceride (1-16:0, 2-18:1) [erm]. diglyceride (1-16:0, 2-18:1) transport, cytoplasm-ER membrane, no gene assigned.
- diglyceride (1-16:0, 2-18:1) [cytosol] ⇌ diglyceride (1-16:0, 2-18:1) [lp]. diglyceride (1-16:0, 2-18:1) transport, cytoplasm-lipid particle, no gene assigned.
- diglyceride (1-16:0, 2-18:1) [mitochondrial membrane] ⇌ diglyceride (1-16:0, 2-18:1) [cytosol]. diglyceride (1-16:0, 2-18:1) transport, mitochondrial membrane-cytoplasm, no gene assigned.
- diglyceride (1-16:1, 2-18:1) [nucleus] ⇌ diglyceride (1-16:1, 2-18:1) [cytosol]. diglyceride (1-16:1, 2-18:1) transport, nucleus-cytoplasm, no gene assigned.
- diglyceride (1-16:1, 2-18:1) [cytosol] ⇌ diglyceride (1-16:1, 2-18:1) [erm]. diglyceride (1-16:1, 2-18:1) transport, cytoplasm-ER membrane, no gene assigned.
- diglyceride (1-16:1, 2-18:1) [cytosol] ⇌ diglyceride (1-16:1, 2-18:1) [lp]. diglyceride (1-16:1, 2-18:1) transport, cytoplasm-lipid particle, no gene assigned.
- diglyceride (1-16:1, 2-18:1) [mitochondrial membrane] ⇌ diglyceride (1-16:1, 2-18:1) [cytosol]. diglyceride (1-16:1, 2-18:1) transport, mitochondrial membrane-cytoplasm, no gene assigned.
- diglyceride (1-18:0, 2-18:1) [nucleus] ⇌ diglyceride (1-18:0, 2-18:1) [cytosol]. diglyceride (1-18:0, 2-18:1) transport, nucleus-cytoplasm, no gene assigned.
- diglyceride (1-18:0, 2-18:1) [cytosol] ⇌ diglyceride (1-18:0, 2-18:1) [erm]. diglyceride (1-18:0, 2-18:1) transport, cytoplasm-ER membrane, no gene assigned.
- diglyceride (1-18:0, 2-18:1) [cytosol] ⇌ diglyceride (1-18:0, 2-18:1) [lp]. diglyceride (1-18:0, 2-18:1) transport, cytoplasm-lipid particle, no gene assigned.
- diglyceride (1-18:1, 2-18:1) [nucleus] ⇌ diglyceride (1-18:1, 2-18:1) [cytosol]. diglyceride (1-18:1, 2-18:1) transport, nucleus-cytoplasm, no gene assigned.
- diglyceride (1-18:1, 2-18:1) [cytosol] ⇌ diglyceride (1-18:1, 2-18:1) [erm]. diglyceride (1-18:1, 2-18:1) transport, cytoplasm-ER membrane, no gene assigned.
- diglyceride (1-18:1, 2-18:1) [cytosol] ⇌ diglyceride (1-18:1, 2-18:1) [lp]. diglyceride (1-18:1, 2-18:1) transport, cytoplasm-lipid particle, no gene assigned.
- H2O [cytosol] ⇌ H2O [vm]. H2O transport, cytoplasm-vacuolar membrane, no gene assigned.
- phosphate [cytosol] ⇌ phosphate [vm]. phosphate transport, cytoplasm-vacuolar membrane, no gene assigned.
- H+ [cytosol] ⇌ H+ [vm]. H+ transport, cytoplasm-vacuolar membrane, no gene assigned.
- ATP [cytosol] ⇌ ATP [vm]. ATP transport, cytoplasm-vacuolar membrane, no gene assigned.
- ADP [cytosol] ⇌ ADP [vm]. ADP transport, cytoplasm-vacuolar membrane, no gene assigned.
- CO2 [cytosol] ⇌ CO2 [vm]. carbon dioxide transport, cytoplasm-vacuolar membrane, no gene assigned.
- 1-phosphatidyl-1D-myo-inositol 3,5-bisphosphate (1-16:0, 2-16:1) [vm] ⇌ 1-phosphatidyl-1D-myo-inositol 3,5-bisphosphate (1-16:0, 2-16:1) [cytosol]. 1-phosphatidyl-1D-myo-inositol 3,5-bisphosphate (1-16:0, 2-16:1) transport, vacuolar membrane-cytoplasm, no gene assigned.
- 1-phosphatidyl-1D-myo-inositol 3,5-bisphosphate (1-16:1, 2-16:1) [vm] ⇌ 1-phosphatidyl-1D-myo-inositol 3,5-bisphosphate (1-16:1, 2-16:1) [cytosol]. 1-phosphatidyl-1D-myo-inositol 3,5-bisphosphate (1-16:1, 2-16:1) transport, vacuolar membrane-cytoplasm, no gene assigned.
- 1-phosphatidyl-1D-myo-inositol 3,5-bisphosphate (1-18:0, 2-16:1) [vm] ⇌ 1-phosphatidyl-1D-myo-inositol 3,5-bisphosphate (1-18:0, 2-16:1) [cytosol]. 1-phosphatidyl-1D-myo-inositol 3,5-bisphosphate (1-18:0, 2-16:1) transport, vacuolar membrane-cytoplasm, no gene assigned.
- 1-phosphatidyl-1D-myo-inositol 3,5-bisphosphate (1-18:1, 2-16:1) [vm] ⇌ 1-phosphatidyl-1D-myo-inositol 3,5-bisphosphate (1-18:1, 2-16:1) [cytosol]. 1-phosphatidyl-1D-myo-inositol 3,5-bisphosphate (1-18:1, 2-16:1) transport, vacuolar membrane-cytoplasm, no gene assigned.
- 1-phosphatidyl-1D-myo-inositol 3,5-bisphosphate (1-16:0, 2-18:1) [vm] ⇌ 1-phosphatidyl-1D-myo-inositol 3,5-bisphosphate (1-16:0, 2-18:1) [cytosol]. 1-phosphatidyl-1D-myo-inositol 3,5-bisphosphate (1-16:0, 2-18:1) transport, vacuolar membrane-cytoplasm, no gene assigned.
- 1-phosphatidyl-1D-myo-inositol 3,5-bisphosphate (1-16:1, 2-18:1) [vm] ⇌ 1-phosphatidyl-1D-myo-inositol 3,5-bisphosphate (1-16:1, 2-18:1) [cytosol]. 1-phosphatidyl-1D-myo-inositol 3,5-bisphosphate (1-16:1, 2-18:1) transport, vacuolar membrane-cytoplasm, no gene assigned.
- 1-phosphatidyl-1D-myo-inositol 3,5-bisphosphate (1-18:0, 2-18:1) [vm] ⇌ 1-phosphatidyl-1D-myo-inositol 3,5-bisphosphate (1-18:0, 2-18:1) [cytosol]. 1-phosphatidyl-1D-myo-inositol 3,5-bisphosphate (1-18:0, 2-18:1) transport, vacuolar membrane-cytoplasm, no gene assigned.
- 1-phosphatidyl-1D-myo-inositol 3,5-bisphosphate (1-18:1, 2-18:1) [vm] ⇌ 1-phosphatidyl-1D-myo-inositol 3,5-bisphosphate (1-18:1, 2-18:1) [cytosol]. 1-phosphatidyl-1D-myo-inositol 3,5-bisphosphate (1-18:1, 2-18:1) transport, vacuolar membrane-cytoplasm, no gene assigned.
- H2O [cytosol] ⇌ H2O [Golgi membrane] [gm]. H2O transport, cytoplasm-Golgi membrane, no gene assigned.
- phosphate [cytosol] ⇌ phosphate [Golgi membrane] [gm]. phosphate transport, cytoplasm-Golgi membrane, no gene assigned.
- H+ [cytosol] ⇌ H+ [Golgi membrane] [gm]. H+ transport, cytoplasm-Golgi membrane, no gene assigned.
- CO2 [cytosol] ⇌ carbon dioxide [Golgi membrane] [gm]. carbon dioxide transport, cytoplasm-Golgi membrane, no gene assigned.
- ATP [cytosol] ⇌ ATP [Golgi membrane] [gm]. ATP transport, cytoplasm-Golgi membrane, no gene assigned.
- ADP [cytosol] ⇌ ADP [Golgi membrane] [gm]. ADP transport, cytoplasm-Golgi membrane, no gene assigned.
- H2O [cytosol] ⇌ H2O [mitochondrial membrane]. H2O transport, cytoplasm-mitochondrial membrane, no gene assigned.
- CO2 [cytosol] ⇌ CO2 [mitochondrial membrane]. carbon dioxide transport, cytoplasm-mitochondrial membrane, no gene assigned.
- palmitoleoyl-CoA [cytosol] ⇌ palmitoleoyl-CoA [mitochondrial membrane]. palmitoleoyl-CoA transport, cytoplasm-mitochondrial membrane, no gene assigned.
- oleoyl-CoA [cytosol] ⇌ oleoyl-CoA [mitochondrial membrane]. oleoyl-CoA transport, cytoplasm-mitochondrial membrane, no gene assigned.
- CoA [mitochondrial membrane] ⇌ CoA [cytosol]. coenzyme A transport, mitochondrial membrane-cytoplasm, no gene assigned.
- triglyceride (1-16:0, 2-16:1, 3-16:0) [erm] ⇌ triglyceride (1-16:0, 2-16:1, 3-16:0) [lp]. TAG (1-16:0, 2-16:1, 3-16:0) transport, ER membrane-lipid particle, no gene assigned.
- triglyceride (1-16:0, 2-16:1, 3-16:1) [erm] ⇌ triglyceride (1-16:0, 2-16:1, 3-16:1) [lp]. TAG (1-16:0, 2-16:1, 3-16:1) transport, ER membrane-lipid particle, no gene assigned.
- triglyceride (1-16:0, 2-16:1, 3-18:0) [erm] ⇌ triglyceride (1-16:0, 2-16:1, 3-18:0) [lp]. TAG (1-16:0, 2-16:1, 3-18:0) transport, ER membrane-lipid particle, no gene assigned.
- triglyceride (1-16:0, 2-16:1, 3-18:1) [erm] ⇌ triglyceride (1-16:0, 2-16:1, 3-18:1) [lp]. TAG (1-16:0, 2-16:1, 3-18:1) transport, ER membrane-lipid particle, no gene assigned.
- triglyceride (1-16:1, 2-16:1, 3-16:0) [erm] ⇌ triglyceride (1-16:1, 2-16:1, 3-16:0) [lp]. TAG (1-16:1, 2-16:1, 3-16:0) transport, ER membrane-lipid particle, no gene assigned.
- triglyceride (1-16:1, 2-16:1, 3-16:1) [erm] ⇌ triglyceride (1-16:1, 2-16:1, 3-16:1) [lp]. TAG (1-16:1, 2-16:1, 3-16:1) transport, ER membrane-lipid particle, no gene assigned.
- triglyceride (1-16:1, 2-16:1, 3-18:0) [erm] ⇌ triglyceride (1-16:1, 2-16:1, 3-18:0) [lp]. TAG (1-16:1, 2-16:1, 3-18:0) transport, ER membrane-lipid particle, no gene assigned.
- triglyceride (1-16:1, 2-16:1, 3-18:1) [erm] ⇌ triglyceride (1-16:1, 2-16:1, 3-18:1) [lp]. TAG (1-16:1, 2-16:1, 3-18:1) transport, ER membrane-lipid particle, no gene assigned.
- triglyceride (1-18:0, 2-16:1, 3-16:0) [erm] ⇌ triglyceride (1-18:0, 2-16:1, 3-16:0) [lp]. TAG (1-18:0, 2-16:1, 3-16:0) transport, ER membrane-lipid particle, no gene assigned.
- triglyceride (1-18:0, 2-16:1, 3-16:1) [erm] ⇌ triglyceride (1-18:0, 2-16:1, 3-16:1) [lp]. TAG (1-18:0, 2-16:1, 3-16:1) transport, ER membrane-lipid particle, no gene assigned.
- triglyceride (1-18:0, 2-16:1, 3-18:0) [erm] ⇌ triglyceride (1-18:0, 2-16:1, 3-18:0) [lp]. TAG (1-18:0, 2-16:1, 3-18:0) transport, ER membrane-lipid particle, no gene assigned.
- triglyceride (1-18:0, 2-16:1, 3-18:1) [erm] ⇌ triglyceride (1-18:0, 2-16:1, 3-18:1) [lp]. TAG (1-18:0, 2-16:1, 3-18:1) transport, ER membrane-lipid particle, no gene assigned.
- triglyceride (1-18:1, 2-16:1, 3-16:0) [erm] ⇌ triglyceride (1-18:1, 2-16:1, 3-16:0) [lp]. TAG (1-18:1, 2-16:1, 3-16:0) transport, ER membrane-lipid particle, no gene assigned.
- triglyceride (1-18:1, 2-16:1, 3-16:1) [erm] ⇌ triglyceride (1-18:1, 2-16:1, 3-16:1) [lp]. TAG (1-18:1, 2-16:1, 3-16:1) transport, ER membrane-lipid particle, no gene assigned.
- triglyceride (1-18:1, 2-16:1, 3-18:0) [erm] ⇌ triglyceride (1-18:1, 2-16:1, 3-18:0) [lp]. TAG (1-18:1, 2-16:1, 3-18:0) transport, ER membrane-lipid particle, no gene assigned.
- triglyceride (1-18:1, 2-16:1, 3-18:1) [erm] ⇌ triglyceride (1-18:1, 2-16:1, 3-18:1) [lp]. TAG (1-18:1, 2-16:1, 3-18:1) transport, ER membrane-lipid particle, no gene assigned.
- triglyceride (1-16:0, 2-18:1, 3-16:0) [erm] ⇌ triglyceride (1-16:0, 2-18:1, 3-16:0) [lp]. TAG (1-16:0, 2-18:1, 3-16:0) transport, ER membrane-lipid particle, no gene assigned.
- triglyceride (1-16:0, 2-18:1, 3-16:1) [erm] ⇌ triglyceride (1-16:0, 2-18:1, 3-16:1) [lp]. TAG (1-16:0, 2-18:1, 3-16:1) transport, ER membrane-lipid particle, no gene assigned.
- triglyceride (1-16:0, 2-18:1, 3-18:0) [erm] ⇌ triglyceride (1-16:0, 2-18:1, 3-18:0) [lp]. TAG (1-16:0, 2-18:1, 3-18:0) transport, ER membrane-lipid particle, no gene assigned.
- triglyceride (1-16:0, 2-18:1, 3-18:1) [erm] ⇌ triglyceride (1-16:0, 2-18:1, 3-18:1) [lp]. TAG (1-16:0, 2-18:1, 3-18:1) transport, ER membrane-lipid particle, no gene assigned.
- triglyceride (1-16:1, 2-18:1, 3-16:0) [erm] ⇌ triglyceride (1-16:1, 2-18:1, 3-16:0) [lp]. TAG (1-16:1, 2-18:1, 3-16:0) transport, ER membrane-lipid particle, no gene assigned.
- triglyceride (1-16:1, 2-18:1, 3-16:1) [erm] ⇌ triglyceride (1-16:1, 2-18:1, 3-16:1) [lp]. TAG (1-16:1, 2-18:1, 3-16:1) transport, ER membrane-lipid particle, no gene assigned.
- triglyceride (1-16:1, 2-18:1, 3-18:0) [erm] ⇌ triglyceride (1-16:1, 2-18:1, 3-18:0) [lp]. TAG (1-16:1, 2-18:1, 3-18:0) transport, ER membrane-lipid particle, no gene assigned.
- triglyceride (1-16:1, 2-18:1, 3-18:1) [erm] ⇌ triglyceride (1-16:1, 2-18:1, 3-18:1) [lp]. TAG (1-16:1, 2-18:1, 3-18:1) transport, ER membrane-lipid particle, no gene assigned.
- triglyceride (1-18:0, 2-18:1, 3-16:0) [erm] ⇌ triglyceride (1-18:0, 2-18:1, 3-16:0) [lp]. TAG (1-18:0, 2-18:1, 3-16:0) transport, ER membrane-lipid particle, no gene assigned.
- triglyceride (1-18:0, 2-18:1, 3-16:1) [erm] ⇌ triglyceride (1-18:0, 2-18:1, 3-16:1) [lp]. TAG (1-18:0, 2-18:1, 3-16:1) transport, ER membrane-lipid particle, no gene assigned.
- triglyceride (1-18:0, 2-18:1, 3-18:0) [erm] ⇌ triglyceride (1-18:0, 2-18:1, 3-18:0) [lp]. TAG (1-18:0, 2-18:1, 3-18:0) transport, ER membrane-lipid particle, no gene assigned.
- triglyceride (1-18:0, 2-18:1, 3-18:1) [erm] ⇌ triglyceride (1-18:0, 2-18:1, 3-18:1) [lp]. TAG (1-18:0, 2-18:1, 3-18:1) transport, ER membrane-lipid particle, no gene assigned.
- triglyceride (1-18:1, 2-18:1, 3-16:0) [erm] ⇌ triglyceride (1-18:1, 2-18:1, 3-16:0) [lp]. TAG (1-18:1, 2-18:1, 3-16:0) transport, ER membrane-lipid particle, no gene assigned.
- triglyceride (1-18:1, 2-18:1, 3-16:1) [erm] ⇌ triglyceride (1-18:1, 2-18:1, 3-16:1) [lp]. TAG (1-18:1, 2-18:1, 3-16:1) transport, ER membrane-lipid particle, no gene assigned.
- triglyceride (1-18:1, 2-18:1, 3-18:0) [erm] ⇌ triglyceride (1-18:1, 2-18:1, 3-18:0) [lp]. TAG (1-18:1, 2-18:1, 3-18:0) transport, ER membrane-lipid particle, no gene assigned.
- triglyceride (1-18:1, 2-18:1, 3-18:1) [erm] ⇌ triglyceride (1-18:1, 2-18:1, 3-18:1) [lp]. TAG (1-18:1, 2-18:1, 3-18:1) transport, ER membrane-lipid particle, no gene assigned.
- ergosteryl palmitoleate [erm] ⇌ ergosteryl palmitoleate [lp]. ergosteryl palmitoleate transport, ER membrane-lipid particle, no gene assigned.
- ergosteryl oleate [erm] ⇌ ergosteryl oleate [lp]. ergosteryl oleate transport, ER membrane-lipid particle, no gene assigned.
- episteryl palmitoleate [erm] ⇌ episteryl palmitoleate [lp]. episteryl palmitoleate transport, ER membrane-lipid particle, no gene assigned.
- episteryl oleate [erm] ⇌ episteryl oleate [lp]. episteryl oleate transport, ER membrane-lipid particle, no gene assigned.
- fecosteryl palmitoleate [erm] ⇌ fecosteryl palmitoleate [lp]. fecosteryl palmitoleate transport, ER membrane-lipid particle, no gene assigned.
- fecosteryl oleate [erm] ⇌ fecosteryl oleate [lp]. fecosteryl oleate transport, ER membrane-lipid particle, no gene assigned.
- lanosteryl palmitoleate [erm] ⇌ lanosteryl palmitoleate [lp]. lanosteryl palmitoleate transport, ER membrane-lipid particle, no gene assigned.
- lanosteryl oleate [erm] ⇌ lanosteryl oleate [lp]. lanosteryl oleate transport, ER membrane-lipid particle, no gene assigned.
- zymosteryl palmitoleate [erm] ⇌ zymosteryl palmitoleate [lp]. zymosteryl palmitoleate transport, ER membrane-lipid particle, no gene assigned.
- zymosteryl oleate [erm] ⇌ zymosteryl oleate [lp]. zymosteryl oleate transport, ER membrane-lipid particle, no gene assigned.
- phosphatidylcholine (1-16:0, 2-16:1) [erm] ⇌ phosphatidylcholine (1-16:0, 2-16:1) [lp]. phosphatidylcholine (1-16:0, 2-16:1) transport, ER membrane-lipid particle, no gene assigned.
- phosphatidylcholine (1-16:1, 2-16:1) [erm] ⇌ phosphatidylcholine (1-16:1, 2-16:1) [lp]. phosphatidylcholine (1-16:1, 2-16:1) transport, ER membrane-lipid particle, no gene assigned.
- phosphatidylcholine (1-18:0, 2-16:1) [erm] ⇌ phosphatidylcholine (1-18:0, 2-16:1) [lp]. phosphatidylcholine (1-18:0, 2-16:1) transport, ER membrane-lipid particle, no gene assigned.
- phosphatidylcholine (1-18:1, 2-16:1) [erm] ⇌ phosphatidylcholine (1-18:1, 2-16:1) [lp]. phosphatidylcholine (1-18:1, 2-16:1) transport, ER membrane-lipid particle, no gene assigned.
- phosphatidylcholine (1-16:0, 2-18:1) [erm] ⇌ phosphatidylcholine (1-16:0, 2-18:1) [lp]. phosphatidylcholine (1-16:0, 2-18:1) transport, ER membrane-lipid particle, no gene assigned.
- phosphatidylcholine (1-16:1, 2-18:1) [erm] ⇌ phosphatidylcholine (1-16:1, 2-18:1) [lp]. phosphatidylcholine (1-16:1, 2-18:1) transport, ER membrane-lipid particle, no gene assigned.
- phosphatidylcholine (1-18:0, 2-18:1) [erm] ⇌ phosphatidylcholine (1-18:0, 2-18:1) [lp]. phosphatidylcholine (1-18:0, 2-18:1) transport, ER membrane-lipid particle, no gene assigned.
- phosphatidylcholine (1-18:1, 2-18:1) [erm] ⇌ phosphatidylcholine (1-18:1, 2-18:1) [lp]. phosphatidylcholine (1-18:1, 2-18:1) transport, ER membrane-lipid particle, no gene assigned.
- 1-acylglycerophosphocholine (16:0) [erm] ⇌ 1-acylglycerophosphocholine (16:0) [lp]. 1-acylglycerophosphocholine (16:0) transport, ER membrane-lipid particle, no gene assigned.
- 1-acylglycerophosphocholine (16:1) [erm] ⇌ 1-acylglycerophosphocholine (16:1) [lp]. 1-acylglycerophosphocholine (16:1) transport, ER membrane-lipid particle, no gene assigned.
- 1-acylglycerophosphocholine (18:0) [erm] ⇌ 1-acylglycerophosphocholine (18:0) [lp]. 1-acylglycerophosphocholine (18:0) transport, ER membrane-lipid particle, no gene assigned.
- 1-acylglycerophosphocholine (18:1) [erm] ⇌ 1-acylglycerophosphocholine (18:1) [lp]. 1-acylglycerophosphocholine (18:1) transport, ER membrane-lipid particle, no gene assigned.
- 1-acylglycerophosphoethanolamine (16:0) [erm] ⇌ 1-acylglycerophosphoethanolamine (16:0) [lp]. 1-acylglycerophosphoethanolamine (16:0) transport, ER membrane-lipid particle, no gene assigned.
- 1-acylglycerophosphoethanolamine (16:1) [erm] ⇌ 1-acylglycerophosphoethanolamine (16:1) [lp]. 1-acylglycerophosphoethanolamine (16:1) transport, ER membrane-lipid particle, no gene assigned.
- 1-acylglycerophosphoethanolamine (18:0) [erm] ⇌ 1-acylglycerophosphoethanolamine (18:0) [lp]. 1-acylglycerophosphoethanolamine (18:0) transport, ER membrane-lipid particle, no gene assigned.
- 1-acylglycerophosphoethanolamine (18:1) [erm] ⇌ 1-acylglycerophosphoethanolamine (18:1) [lp]. 1-acylglycerophosphoethanolamine (18:1) transport, ER membrane-lipid particle, no gene assigned.
- phosphatidate (1-16:0, 2-18:1) [lp] ⇌ phosphatidate (1-16:0, 2-18:1) [erm]. phosphatidate (1-16:0, 2-18:1) transport, lipid particle-ER membrane, no gene assigned.
- phosphatidate (1-16:0, 2-18:1) [erm] ⇌ phosphatidate (1-16:0, 2-18:1) [mitochondrial membrane]. phosphatidate (1-16:0, 2-18:1) transport, ER membrane-mitochondrial membrane, no gene assigned.
- phosphatidate (1-16:0, 2-18:1) [erm] ⇌ phosphatidate (1-16:0, 2-18:1) [Golgi membrane] [gm]. phosphatidate (1-16:0, 2-18:1) transport, ER membrane-Golgi membrane, no gene assigned.
- phosphatidate (1-16:0, 2-18:1) [erm] ⇌ phosphatidate (1-16:0, 2-18:1) [vm]. phosphatidate (1-16:0, 2-18:1) transport, ER membrane-vacuolar membrane, no gene assigned.
- phosphatidate (1-16:0, 2-18:1) [ce] ⇌ phosphatidate (1-16:0, 2-18:1) [erm]. phosphatidate (1-16:0, 2-18:1) transport, cell envelope-ER membrane, no gene assigned.
- phosphatidate (1-16:1, 2-18:1) [lp] ⇌ phosphatidate (1-16:1, 2-18:1) [erm]. phosphatidate (1-16:1, 2-18:1) transport, lipid particle-ER membrane, no gene assigned.
- phosphatidate (1-16:1, 2-18:1) [erm] ⇌ phosphatidate (1-16:1, 2-18:1) [mitochondrial membrane]. phosphatidate (1-16:1, 2-18:1) transport, ER membrane-mitochondrial membrane, no gene assigned.
- phosphatidate (1-16:1, 2-18:1) [erm] ⇌ phosphatidate (1-16:1, 2-18:1) [Golgi membrane] [gm]. phosphatidate (1-16:1, 2-18:1) transport, ER membrane-Golgi membrane, no gene assigned.
- phosphatidate (1-16:1, 2-18:1) [erm] ⇌ phosphatidate (1-16:1, 2-18:1) [vm]. phosphatidate (1-16:1, 2-18:1) transport, ER membrane-vacuolar membrane, no gene assigned.
- phosphatidate (1-16:1, 2-18:1) [ce] ⇌ phosphatidate (1-16:1, 2-18:1) [erm]. phosphatidate (1-16:1, 2-18:1) transport, cell envelope-ER membrane, no gene assigned.
- phosphatidate (1-18:0, 2-18:1) [lp] ⇌ phosphatidate (1-18:0, 2-18:1) [erm]. phosphatidate (1-18:0, 2-18:1) transport, lipid particle-ER membrane, no gene assigned.
- phosphatidate (1-18:0, 2-18:1) [erm] ⇌ phosphatidate (1-18:0, 2-18:1) [Golgi membrane] [gm]. phosphatidate (1-18:0, 2-18:1) transport, ER membrane-Golgi membrane, no gene assigned.
- phosphatidate (1-18:0, 2-18:1) [erm] ⇌ phosphatidate (1-18:0, 2-18:1) [vm]. phosphatidate (1-18:0, 2-18:1) transport, ER membrane-vacuolar membrane, no gene assigned.
- phosphatidate (1-18:0, 2-18:1) [ce] ⇌ phosphatidate (1-18:0, 2-18:1) [erm]. phosphatidate (1-18:0, 2-18:1) transport, cell envelope-ER membrane, no gene assigned.
- phosphatidate (1-18:1, 2-18:1) [lp] ⇌ phosphatidate (1-18:1, 2-18:1) [erm]. phosphatidate (1-18:1, 2-18:1) transport, lipid particle-ER membrane, no gene assigned.
- phosphatidate (1-18:1, 2-18:1) [erm] ⇌ phosphatidate (1-18:1, 2-18:1) [Golgi membrane] [gm]. phosphatidate (1-18:1, 2-18:1) transport, ER membrane-Golgi membrane, no gene assigned.
- phosphatidate (1-18:1, 2-18:1) [erm] ⇌ phosphatidate (1-18:1, 2-18:1) [vm]. phosphatidate (1-18:1, 2-18:1) transport, ER membrane-vacuolar membrane, no gene assigned.
- phosphatidate (1-18:1, 2-18:1) [ce] ⇌ phosphatidate (1-18:1, 2-18:1) [erm]. phosphatidate (1-18:1, 2-18:1) transport, cell envelope-ER membrane, no gene assigned.
- phosphatidyl-L-serine (1-16:0, 2-16:1) [erm] ⇌ phosphatidyl-L-serine (1-16:0, 2-16:1) [mitochondrial membrane]. phosphatidyl-L-serine (1-16:0, 2-16:1) transport, ER membrane-mitochondrial membrane, no gene assigned.
- phosphatidyl-L-serine (1-16:1, 2-16:1) [erm] ⇌ phosphatidyl-L-serine (1-16:1, 2-16:1) [mitochondrial membrane]. phosphatidyl-L-serine (1-16:1, 2-16:1) transport, ER membrane-mitochondrial membrane, no gene assigned.
- phosphatidyl-L-serine (1-18:0, 2-16:1) [erm] ⇌ phosphatidyl-L-serine (1-18:0, 2-16:1) [mitochondrial membrane]. phosphatidyl-L-serine (1-18:0, 2-16:1) transport, ER membrane-mitochondrial membrane, no gene assigned.
- phosphatidyl-L-serine (1-18:1, 2-16:1) [erm] ⇌ phosphatidyl-L-serine (1-18:1, 2-16:1) [mitochondrial membrane]. phosphatidyl-L-serine (1-18:1, 2-16:1) transport, ER membrane-mitochondrial membrane, no gene assigned.
- phosphatidyl-L-serine (1-16:0, 2-18:1) [erm] ⇌ phosphatidyl-L-serine (1-16:0, 2-18:1) [mitochondrial membrane]. phosphatidyl-L-serine (1-16:0, 2-18:1) transport, ER membrane-mitochondrial membrane, no gene assigned.
- phosphatidyl-L-serine (1-16:1, 2-18:1) [erm] ⇌ phosphatidyl-L-serine (1-16:1, 2-18:1) [mitochondrial membrane]. phosphatidyl-L-serine (1-16:1, 2-18:1) transport, ER membrane-mitochondrial membrane, no gene assigned.
- phosphatidyl-L-serine (1-18:0, 2-18:1) [erm] ⇌ phosphatidyl-L-serine (1-18:0, 2-18:1) [mitochondrial membrane]. phosphatidyl-L-serine (1-18:0, 2-18:1) transport, ER membrane-mitochondrial membrane, no gene assigned.
- phosphatidyl-L-serine (1-18:1, 2-18:1) [erm] ⇌ phosphatidyl-L-serine (1-18:1, 2-18:1) [mitochondrial membrane]. phosphatidyl-L-serine (1-18:1, 2-18:1) transport, ER membrane-mitochondrial membrane, no gene assigned.
- phosphatidylethanolamine (1-16:0, 2-16:1) [mitochondrial membrane] ⇌ phosphatidylethanolamine (1-16:0, 2-16:1) [erm]. phosphatidylethanolamine (1-16:0, 2-16:1) transport, mitochondrial membrane-ER membrane, no gene assigned.
- phosphatidylethanolamine (1-16:0, 2-16:1) [erm] ⇌ phosphatidylethanolamine (1-16:0, 2-16:1) [lp]. phosphatidylethanolamine (1-16:0, 2-16:1) transport, ER membrane-lipid particle, no gene assigned.
- phosphatidylethanolamine (1-16:0, 2-16:1) [Golgi membrane] [gm] ⇌ phosphatidylethanolamine (1-16:0, 2-16:1) [erm]. phosphatidylethanolamine (1-16:0, 2-16:1) transport, Golgi membrane-ER membrane, no gene assigned.
- phosphatidylethanolamine (1-16:0, 2-16:1) [vm] ⇌ phosphatidylethanolamine (1-16:0, 2-16:1) [erm]. phosphatidylethanolamine (1-16:0, 2-16:1) transport, vacuolar membrane-ER membrane, no gene assigned.
- phosphatidylethanolamine (1-16:0, 2-16:1) [erm] ⇌ phosphatidylethanolamine (1-16:0, 2-16:1) [ce]. phosphatidylethanolamine (1-16:0, 2-16:1) transport, ER membrane-cell envelope, no gene assigned.
- phosphatidylethanolamine (1-16:1, 2-16:1) [mitochondrial membrane] ⇌ phosphatidylethanolamine (1-16:1, 2-16:1) [erm]. phosphatidylethanolamine (1-16:1, 2-16:1) transport, mitochondrial membrane-ER membrane, no gene assigned.
- phosphatidylethanolamine (1-16:1, 2-16:1) [erm] ⇌ phosphatidylethanolamine (1-16:1, 2-16:1) [lp]. phosphatidylethanolamine (1-16:1, 2-16:1) transport, ER membrane-lipid particle, no gene assigned.
- phosphatidylethanolamine (1-16:1, 2-16:1) [Golgi membrane] [gm] ⇌ phosphatidylethanolamine (1-16:1, 2-16:1) [erm]. phosphatidylethanolamine (1-16:1, 2-16:1) transport, Golgi membrane-ER membrane, no gene assigned.
- phosphatidylethanolamine (1-16:1, 2-16:1) [vm] ⇌ phosphatidylethanolamine (1-16:1, 2-16:1) [erm]. phosphatidylethanolamine (1-16:1, 2-16:1) transport, vacuolar membrane-ER membrane, no gene assigned.